Cardiolipin Biosynthesis CL(a-13:0/i-21:0/i-14:0/i-13:0) (SMP0048305, PW049211)

Organism: Homo sapiens
Category: Disease

Description
Cardiolipin (CL) is an important component of the inner mitochondrial membrane where it constitutes about 20% of the total lipid composition. It is essential for the optimal function of numerous enzymes that are involved in mitochondrial energy metabolism. (Wikipedia) Cardiolipin biosynthesis occurs mainly in the mitochondria, but there also exists an alternative synthesis route for CDP-diacylglycerol that takes place in the endoplasmic reticulum. This second route may supplement this pathway. All membrane-localized enzymes are coloured dark green in the image. First, dihydroxyacetone phosphate (or glycerone phosphate) from glycolysis is used by the cytosolic enzyme glycerol-3-phosphate dehydrogenase [NAD(+)] to synthesize sn-glycerol 3-phosphate. Second, the mitochondrial outer membrane enzyme glycerol-3-phosphate acyltransferase esterifies an acyl-group to the sn-1 position of sn-glycerol 3-phosphate to form 1-acyl-sn-glycerol 3-phosphate (lysophosphatidic acid or LPA). Third, the enzyme 1-acyl-sn-glycerol-3-phosphate acyltransferase converts LPA into phosphatidic acid (PA or 1,2-diacyl-sn-glycerol 3-phosphate) by esterifying an acyl-group to the sn-2 position of the glycerol backbone. PA is then transferred to the inner mitochondrial membrane to continue cardiolipin synthesis. Fourth, magnesium-dependent phosphatidate cytidylyltransferase catalyzes the conversion of PA into CDP-diacylglycerol. Fifth, CDP-diacylglycerol--glycerol-3-phosphate 3-phosphatidyltransferase synthesizes phosphatidylglycerophosphate (PGP). Sixth, phosphatidylglycerophosphatase and protein-tyrosine phosphatase dephosphorylates PGP to form phosphatidylglycerol (PG). Last, cardiolipin synthase catalyzes the synthesis of cardiolipin by transferring a phosphatidyl group from a second CDP-diacylglycerol to PG. It requires a divalent metal cation cofactor. Newly synthesized cardiolipins undergo remodeling, a process carried out by the enzyme tafazzin. A mutated tafazzin gene disrupts this post-synthetic remodeling and causes Barth syndrome (BTHS), an X-linked human disease (PMID: 16973164). BTHS patients seem to lack acyl specificity and consequently, many potential cardiolipin species can exist (PMID: 16226238).

Reactions and transport
1. NADH + Dihydroxyacetone phosphate + Hydrogen Ion => NAD + Glycerol 3-phosphate; catalyst: Glycerol-3-phosphate dehydrogenase [NAD(+)], cytoplasmic (GPD1)
2. Anteisotridecanoyl-CoA + Glycerol 3-phosphate => Coenzyme A + LPA(a-13:0/0:0); catalyst: Glycerol-3-phosphate acyltransferase 1, mitochondrial (GPAM)
3. Isoheneicosanoyl-CoA + LPA(a-13:0/0:0) => Coenzyme A + PA(a-13:0/i-21:0); catalyst: 1-acyl-sn-glycerol-3-phosphate acyltransferase epsilon (AGPAT5)
4. Cytidine triphosphate + PA(a-13:0/i-21:0) => CDP-DG(a-13:0/i-21:0) + Pyrophosphate; catalyst: Phosphatidate cytidylyltransferase 2 (CDS2); EC 2.7.7.41
5. CDP-DG(a-13:0/i-21:0) + Glycerol 3-phosphate => Cytidine monophosphate + PGP(a-13:0/i-21:0); catalyst: CDP-diacylglycerol--glycerol-3-phosphate 3-phosphatidyltransferase, mitochondrial (PGS1); EC 2.7.8.5
6. PGP(a-13:0/i-21:0) + Water => PG(a-13:0/i-21:0) + Phosphate; catalyst: Phosphatidylglycerophosphatase and protein-tyrosine phosphatase 1 (PTPMT1)
7. CDP-DG(i-14:0/i-13:0) + PG(a-13:0/i-21:0) => Cytidine monophosphate + CL(a-13:0/i-21:0/i-14:0/i-13:0); catalyst: Cardiolipin synthase (CRLS1)

Linked pathways
Glycolysis via Dihydroxyacetone phosphate

Proteins
Phosphatidate cytidylyltransferase 2 (CDS2, O95674); Cardiolipin synthase (CRLS1, Q9UJA2); CDP-diacylglycerol--glycerol-3-phosphate 3-phosphatidyltransferase, mitochondrial (PGS1, Q32NB8); Glycerol-3-phosphate acyltransferase 1, mitochondrial (GPAM, Q9HCL2); Glycerol-3-phosphate dehydrogenase [NAD(+)], cytoplasmic (GPD1, P21695); Phosphatidylglycerophosphatase and protein-tyrosine phosphatase 1 (PTPMT1, Q8WUK0); 1-acyl-sn-glycerol-3-phosphate acyltransferase epsilon (AGPAT5, Q9NUQ2)

Metabolites
Anteisotridecanoyl-CoA; CDP-DG(a-13:0/i-21:0); CDP-DG(i-14:0/i-13:0); CL(a-13:0/i-21:0/i-14:0/i-13:0); Coenzyme A; Cytidine monophosphate; Cytidine triphosphate; Dihydroxyacetone phosphate; Glycerol 3-phosphate; Hydrogen Ion; Isoheneicosanoyl-CoA; LPA(a-13:0/0:0); NAD; NADH; PA(a-13:0/i-21:0); PG(a-13:0/i-21:0); PGP(a-13:0/i-21:0); Phosphate; Pyrophosphate; Water

References
PMID 16678169, PMID 21173190, PMID 22409430, PMID 18238778, PMID 16460752, PMID 24549054, PMID 7772607, PMID 14702039, PMID 17974005